One subsystem of BiGGr 562_64249, a genome-scale metabolic model of Escherichia coli (genome 562.64249): 9 reactions and 34 genes.
The model file names no subsystems; reactions are grouped by the subsystem or pathway that their identifiers have in BiGG, VMH, KEGG or MetaCyc, so a group may be only a fragment of its pathway.

1. acetate kinase, EC 2.7.2.1, 2.7.2.15
   acetate + ATP(4-) ⇌ acetyl phosphate(2-) + ADP(3-)  (cytosol)
   Genes: PAGKAEPF_01794 or PAGKAEPF_01327 or PAGKAEPF_02633

2. phosphotransacetylase, EC 2.3.1.8
   acetyl-CoA(4-) + phosphate ⇌ acetyl phosphate(2-) + coenzyme A(4-)  (cytosol)
   Genes: PAGKAEPF_01795 or PAGKAEPF_01988

3. acetaldehyde dehydrogenase (acetylating), EC 1.2.1.10
   acetaldehyde + coenzyme A(4-) + NAD(1-) ⇌ acetyl-CoA(4-) + hydron + NADH(2-)  (cytosol)
   Genes: PAGKAEPF_04317 or PAGKAEPF_00727

4. alcohol dehydrogenase (ethanol), EC 1.1.1.1, 1.1.1.71
   ethanol + NAD(1-) ⇌ acetaldehyde + hydron + NADH(2-)  (cytosol)
   Genes: PAGKAEPF_00727 or PAGKAEPF_00935

5. oxaloacetate decarboxylase, EC 1.1.1.38, 1.1.1.40, 4.1.1.3
   hydron + oxaloacetate(2-) → CO2 + pyruvate  (cytosol)
   Genes: PAGKAEPF_01328

6. pyruvate formate lyase, EC 2.3.1.54
   coenzyme A(4-) + pyruvate → acetyl-CoA(4-) + formate  (cytosol)
   Genes: (PAGKAEPF_00368 and PAGKAEPF_00414) or (PAGKAEPF_00368 and PAGKAEPF_02632) or (PAGKAEPF_03526 and PAGKAEPF_03527) or (PAGKAEPF_00368 and PAGKAEPF_00414 and PAGKAEPF_02112)

7. Formate-hydrogen lyase
   formate + hydron → CO2 + dihydrogen  (cytosol)
   Genes: (PAGKAEPF_03660 and PAGKAEPF_02021 and PAGKAEPF_02019 and PAGKAEPF_02017 and PAGKAEPF_02014 and PAGKAEPF_02015 and PAGKAEPF_02018 and PAGKAEPF_02022 and PAGKAEPF_02020 and PAGKAEPF_02016 and PAGKAEPF_02013) or (PAGKAEPF_03660 and PAGKAEPF_02225 and PAGKAEPF_02226 and PAGKAEPF_02227 and PAGKAEPF_02223 and PAGKAEPF_02224 and PAGKAEPF_02222) Closed in the default model.

8. D-lactate dehydrogenase, EC 1.1.1.28
   (R)-lactate + NAD(1-) ⇌ hydron + NADH(2-) + pyruvate  (cytosol)
   Genes: PAGKAEPF_00842

9. acetyl-CoA synthetase, EC 6.2.1.1
   acetate + ATP(4-) + coenzyme A(4-) → acetyl-CoA(4-) + adenosine 5'-monophosphate(2-) + diphosphate(3-)  (cytosol)
   Genes: PAGKAEPF_03649

Genes: PAGKAEPF_04317, PAGKAEPF_00727, PAGKAEPF_03649, PAGKAEPF_00368, PAGKAEPF_00414, PAGKAEPF_02632, PAGKAEPF_03526, PAGKAEPF_03527, PAGKAEPF_02112, PAGKAEPF_01795, PAGKAEPF_01988, PAGKAEPF_01794, PAGKAEPF_01327, PAGKAEPF_02633, PAGKAEPF_00935, PAGKAEPF_01328, PAGKAEPF_03660, PAGKAEPF_02021, PAGKAEPF_02019, PAGKAEPF_02017, PAGKAEPF_02014, PAGKAEPF_02015, PAGKAEPF_02018, PAGKAEPF_02022, PAGKAEPF_02020, PAGKAEPF_02016, PAGKAEPF_02013, PAGKAEPF_02225, PAGKAEPF_02226, PAGKAEPF_02227, PAGKAEPF_02223, PAGKAEPF_02224, PAGKAEPF_02222, PAGKAEPF_00842

Subsystem: Pyruvate metabolism